Glutamate metabolism in Streptococcus pneumoniae R6M2 PG
Subsystem of AGORA2 Streptococcus pneumoniae R6M2 PG, a genome-scale metabolic model of Streptococcus pneumoniae R6M2 PG, version 2.01. It holds 5 reactions and 4 genes.

1. glutamate racemase, EC 5.1.1.3
   D-Glutamate <-> L-glutamate  (cytosol)
   Genes: 1089300.3.411.peg
   MetaNetX MNXR31606

2. L-Alanine Transaminase, EC 2.6.1.2
   2-Oxoglutarate + L-alanine <-> L-glutamate + Pyruvate  (cytosol)
   Genes: 1089300.3.1464.peg
   Rhea 19456; KEGG R00258; MetaNetX MNXR95698

3. Glutamine Synthetase, EC 6.3.1.2
   ATP + L-glutamate + Ammonium -> ADP + L-glutamine + H+ + phosphate  (cytosol)
   Genes: 1089300.3.1402_18.peg
   Rhea 16172; KEGG R00253; MetaNetX MNXR100024

4. L-Glutamate:NADP+ oxidoreductase (transaminating), EC 1.4.1.13
   2 L-glutamate + NADP+ <-> 2-Oxoglutarate + L-glutamine + H+ + NADPH  (cytosol)
   Genes: unknown gene and KQY_RS0110520
   MetaNetX MNXR31609

5. 1-pyrroline-5-carboxylate dehydrogenase, EC 1.5.1.12
   1-Pyrroline-5-carboxylate + 2 H2O + NAD+ -> L-glutamate + H+ + NADH  (cytosol)
   MetaNetX MNXR69619

Genes: 1089300.3.1464.peg, 1089300.3.1402_18.peg, KQY_RS0110520, 1089300.3.411.peg